# Cardiolipin Biosynthesis CL(18:2(9Z,12Z)/22:6(4Z,7Z,10Z,13Z,16Z,19Z)/18:1(9Z)/14:0) (SMP0255777, PW257548)

Organism: Homo sapiens
Category: Metabolite Pathway / Metabolic

## Summary
Cardiolipin (CL) is an important component of the inner mitochondrial membrane where it constitutes about 20% of the total lipid composition. It is essential for the optimal function of numerous enzymes that are involved in mitochondrial energy metabolism (Wikipedia). Cardiolipin biosynthesis occurs mainly in the mitochondria, but there also exists an alternative synthesis route for CDP-diacylglycerol that takes place in the endoplasmic reticulum. This second route may supplement this pathway. All membrane-localized enzymes are coloured dark green in the image. First, dihydroxyacetone phosphate (or glycerone phosphate) from glycolysis is used by the cytosolic enzyme glycerol-3-phosphate dehydrogenase [NAD(+)] to synthesize sn-glycerol 3-phosphate. Second, the mitochondrial outer membrane enzyme glycerol-3-phosphate acyltransferase esterifies an acyl-group to the sn-1 position of sn-glycerol 3-phosphate to form 1-acyl-sn-glycerol 3-phosphate (lysophosphatidic acid or LPA). Third, the enzyme 1-acyl-sn-glycerol-3-phosphate acyltransferase converts LPA into phosphatidic acid (PA or 1,2-diacyl-sn-glycerol 3-phosphate) by esterifying an acyl-group to the sn-2 position of the glycerol backbone. PA is then transferred to the inner mitochondrial membrane to continue cardiolipin synthesis. Fourth, magnesium-dependent phosphatidate cytidylyltransferase catalyzes the conversion of PA into CDP-diacylglycerol. Fifth, CDP-diacylglycerol--glycerol-3-phosphate 3-phosphatidyltransferase synthesizes phosphatidylglycerophosphate (PGP). Sixth, phosphatidylglycerophosphatase and protein-tyrosine phosphatase dephosphorylates PGP to form phosphatidylglycerol (PG). Last, cardiolipin synthase catalyzes the synthesis of cardiolipin by transferring a phosphatidyl group from a second CDP-diacylglycerol to PG. It requires a divalent metal cation cofactor.

## Reactions among these elements
1. Dihydroxyacetone phosphate + NADH => Glycerol 3-phosphate + NAD; catalyst: Glycerol-3-phosphate dehydrogenase [NAD(+)], cytoplasmic (GPD1)
2. Linoleoyl-CoA + Glycerol 3-phosphate => Coenzyme A + LysoPA(18:2(9Z,12Z)/0:0); catalyst: Glycerol-3-phosphate acyltransferase (GPAM), glycerol-3-phosphate acyltransferase
3. LysoPA(18:2(9Z,12Z)/0:0) + Docosahexaenoyl-CoA => PA(18:2(9Z,12Z)/22:6(4Z,7Z,10Z,13Z,16Z,19Z)) + Coenzyme A; catalyst: 1-Acyl-sn-glycerol-3-phosphate acyltransferase epsilon (AGPAT5)
4. Cytidine triphosphate + PA(18:2(9Z,12Z)/22:6(4Z,7Z,10Z,13Z,16Z,19Z)) => Pyrophosphate + CDP-DG(18:2(9Z,12Z)/22:6(4Z,7Z,10Z,13Z,16Z,19Z)); catalyst: Phosphatidate cytidylyltransferase 2 (CDS2)
5. CDP-DG(18:2(9Z,12Z)/22:6(4Z,7Z,10Z,13Z,16Z,19Z)) + Glycerol 3-phosphate => PGP(18:2(9Z,12Z)/22:6(4Z,7Z,10Z,13Z,16Z,19Z)) + Cytidine monophosphate; catalyst: CDP-diacylglycerol--glycerol-3-phosphate 3-phosphatidyltransferase, mitochondrial (PGS1)

## Proteins
Glycerol-3-phosphate dehydrogenase [NAD(+)], cytoplasmic (GPD1, P21695); 1-Acyl-sn-glycerol-3-phosphate acyltransferase epsilon (AGPAT5, Q9NUQ2); Phosphatidate cytidylyltransferase 2 (CDS2, O95674); CDP-diacylglycerol--glycerol-3-phosphate 3-phosphatidyltransferase, mitochondrial (PGS1, Q32NB8); Phosphatidylglycerophosphatase and protein-tyrosine phosphatase 1 (PTPMT1, Q8WUK0); Cardiolipin synthase (CRLS1, Q9UJA2); Glycerol-3-phosphate acyltransferase

## Genes in the diagram
GPAM

## Metabolites
CDP-DG(18:1(9Z)/14:0); CDP-DG(18:2(9Z,12Z)/22:6(4Z,7Z,10Z,13Z,16Z,19Z)); Coenzyme A; Cytidine monophosphate; Cytidine triphosphate; Dihydroxyacetone phosphate; Docosahexaenoyl-CoA; Glycerol 3-phosphate; Hydrogen Ion; Linoleoyl-CoA; LysoPA(18:2(9Z,12Z)/0:0); NAD; NADH; PA(18:2(9Z,12Z)/22:6(4Z,7Z,10Z,13Z,16Z,19Z)); PG(16:0/16:0); PGP(18:2(9Z,12Z)/22:6(4Z,7Z,10Z,13Z,16Z,19Z)); Phosphate; Pyrophosphate; Water

## References
PMID 16678169, PMID 21173190, PMID 22409430, PMID 18238778, PMID 16460752, PMID 24549054, PMID 7772607, PMID 14702039, PMID 17974005